A KEGG organism pathway
Organism: Citrobacter telavivensis (Prokaryotes > Bacteria > Enterobacteria > Citrobacter)
The steps and any description are KEGG's general ones. This genome's genes are matched to them by orthology.

## Reaction sequence 1
1) Nitrate => Nitrite. Nitrite + Acceptor + H2O <=> Nitrate + Reduced acceptor (R00798, EC 1.7.99.-). Catalysed by nitrate reductase / nitrite oxidoreductase, alpha subunit: GBC03_16220, GBC03_17265; nitrate reductase / nitrite oxidoreductase, beta subunit: narH (GBC03_16225), narH (GBC03_17260); nitrate reductase gamma subunit: narI (GBC03_16235), narI (GBC03_17250); nitrate reductase (cytochrome): napA (GBC03_13295); nitrate reductase (cytochrome), electron transfer subunit: napB (GBC03_13310). Alternatively: Nitrate + Hydroquinone <=> Nitrite + Quinone + H2O (R09497, EC 1.7.5.1). Catalysed by nitrate reductase / nitrite oxidoreductase, alpha subunit: GBC03_16220, GBC03_17265; nitrate reductase / nitrite oxidoreductase, beta subunit: narH; nitrate reductase gamma subunit: narI. Alternatively: 2 Ferrocytochrome + Nitrate <=> 2 Ferricytochrome + Nitrite + H2O (R03071, EC 1.9.6.1). Catalysed by nitrate reductase (cytochrome): napA.
2) Nitrite => Ammonia. Ammonia + 3 NAD+ + 2 H2O <=> Nitrite + 3 NADH + 3 H+ (R00787, EC 1.7.1.15). Catalysed by nitrite reductase (NADH) large subunit: nirB (GBC03_02530); nitrite reductase (NADH) small subunit: nirD (GBC03_02535). Alternatively: Ammonia + 2 H2O + 6 Ferricytochrome c <=> Nitrite + 6 Ferrocytochrome c + 6 H+ (R05712, EC 1.7.2.2). Catalysed by nitrite reductase (cytochrome c-552): nrfA (GBC03_06725).

Name of this pathway: Nitrogen cycle - Citrobacter telavivensis
KEGG pathway ctel01310
Class: Pathway map

## Modules complete in this genome
Dissimilatory nitrate reduction, nitrate => ammonia (M00530)
